Vitamin B12 metabolism in Salmonella enterica subsp enterica serovar Agona str 04 O 05
Subsystem of AGORA2 Salmonella enterica subsp enterica serovar Agona str 04 O 05, a genome-scale metabolic model of Salmonella enterica subsp enterica serovar Agona str 04 O 05, version 2.01. It holds 36 reactions and 30 genes.

reaction | equation | compartment | EC | gene rule | PMID
CBIAT: Cobinamide adenyltransferase | ATP + Cobinamide + H+ ⇌ Adenosyl cobinamide + triphosphate(5-) | cytosol | 2.5.1.17 | SA04_RS16310 | -
ADOCBIK: Adenosyl cobinamide kinase | Adenosyl cobinamide + ATP → Adenosyl cobinamide phosphate + ADP + H+ | cytosol | 2.7.1.156 | SA04_RS19425 or (WP_000951827.1 or SA04_RS08795) | -
ACBIPGT: Adenosyl cobinamide phosphate guanyltransferase | Adenosyl cobinamide phosphate + GTP + H+ → Adenosine-GDP-cobinamide + Diphosphate | cytosol | 2.7.1.156 | 1265657.3.2742_35.peg | -
ADOCBLS: Adenosylcobalamin 5-phosphate synthase | Adenosine-GDP-cobinamide + N1-(alpha-D-ribosyl)-5,6-dimethylbenzimidazole → Adenosylcobalamin + GMP + H+ | cytosol | 3.1.3.73 | 1265657.3.2743_37.peg | -
ADOCBIK2: Adenosyl cobinamide kinase (GTP) | Adenosyl cobinamide + GTP → Adenosyl cobinamide phosphate + GDP + H+ | cytosol | 2.7.1.156 | SA04_RS19425 or (WP_000951827.1 or SA04_RS08795) | -
CBL2D: NADH cobIIalamin oxidoreductase | 2 Cob(I)alamin + H+ + NAD+ ⇌ 2 Cob(II)alamin + NADH | cytosol | 1.16.1.4 | SA04_RS19250 | -
CPC3MT: precorrin-3B C17-methyltransferase | S-Adenosyl-L-methionine + cobalt-precorrin 3 → S-Adenosyl-L-homocysteine + cobalt-precorrin 4 | cytosol | 2.1.1.131 | 1265657.3.2732_9.peg or 1265657.3.2733_9.peg | -
P1CM: S adenosyl L methionine precorrin 1 C methyltransferase | S-Adenosyl-L-methionine + Precorrin 1 ⇌ S-Adenosyl-L-homocysteine + dihydrosirohydrochlorin | cytosol | - | SA04_RS12695 | -
UPP3MT3: S adenosyl L methionine uroporphyrinogen III C methyltransferase | S-Adenosyl-L-methionine + Uroporphyrinogen III ⇌ S-Adenosyl-L-homocysteine + H+ + Precorrin 1 | cytosol | - | SA04_RS12695 | -
PC20M: precorrin-2 C20-methyltransferase | S-Adenosyl-L-methionine + dihydrosirohydrochlorin → S-Adenosyl-L-homocysteine + H+ + Precorrin 3 A | cytosol | 2.1.1.130 | 1265657.3.2736.peg | -
SHCHD2: sirohydrochlorin dehydrogenase (NAD) | dihydrosirohydrochlorin + NAD+ → H+ + NADH + sirohydrochlorin | cytosol | 1.3.1.76, 2.1.1.107 | 1265657.3.1250_1.peg or 1265657.3.1250_1.peg | -
SHCHCC2: sirohydrochlorin cobaltochelatase, irreversible | Co2+ + sirohydrochlorin → cobalt-precorrin 2 + H+ | cytosol | 4.99.1.3 | 1265657.3.2735_3.peg | -
SHCHF: sirohydrochlorin ferrochelatase | Fe2+ + sirohydrochlorin → 3 H+ + Siroheme | cytosol | 2.1.1.107, 1.3.1.76, 4.99.1.4 | SA04_RS19390 or SA04_RS12695 | -
CPC4MT: precorrin-4 C11-methyltransferase | S-Adenosyl-L-methionine + cobalt-precorrin 4 → S-Adenosyl-L-homocysteine + cobalt-precorrin 5 + H+ | cytosol | 2.1.1.133 | - | -
CPC5MT: precorrin-5 C1-methyltransferase | S-Adenosyl-L-methionine + cobalt-precorrin 5 + H2O → Acetaldehyde + S-Adenosyl-L-homocysteine + cobalt-precorrin 6 + H+ | cytosol | 2.1.1.- | - | -
CPC6R: precorrin-6A reductase | cobalt-precorrin 6 + H+ + NADPH → cobalt-dihydro-precorrin 6 + NADP+ | cytosol | 1.3.1.54 | 1265657.3.2734_15.peg | -
CPC6MT: precorrin-6Y C5,15-methyltransferase (decarboxylating) | 2 S-Adenosyl-L-methionine + cobalt-dihydro-precorrin 6 → 2 S-Adenosyl-L-homocysteine + CO2 + cobalt-precorrin 8 + H+ | cytosol | 2.1.1.132 | 1265657.3.2729.peg | -
CPC8MM: precorrin-8X methylmutase | cobalt-precorrin 8 ⇌ Cobyrinate | cytosol | 5.4.1.2 | 1265657.3.2727_24.peg | -
CYRDAS: Cob(II)yrinate a,c-diamide synthase (glutamine-hydrolysing) | 2 ATP + Cobyrinate + 2 L-glutamine + H2O → 2 ADP + Cob(II)yrinate a,c diamide + 2 L-glutamate + H+ + Diphosphate | cytosol | 6.3.1.- | 1265657.3.2725_27.peg | -
CYRDAR: cob(II)yrinic acid a,c-diamide reductase | 2 Cob(II)yrinate a,c diamide + NADH → 2 Cob(I)yrinate a,c diamide + H+ + NAD+ | cytosol | 1.16.8.1 | - | -
CYRDAAT: cob(I)yrinic acid a,c-diamide adenosyltransferase | ATP + Cob(I)yrinate a,c diamide + H+ → Adenosyl cobyrinate diamide + triphosphate(5-) | cytosol | 2.5.1.17 | 1265657.3.2055_31.peg or 1265657.3.2710_31.peg | -
ADCYRS: adenosylcobyric acid synthase (glutamine-hydrolysing) | Adenosyl cobyrinate diamide + 4 ATP + 4 L-glutamine + 4 H2O → adenosyl-cobyric acid + 4 ADP + 4 L-glutamate + 4 H+ + 4 phosphate | cytosol | 6.3.5.10 | 1265657.3.2741.peg | -
ADCPS1: adenosylcobinamide-phosphate synthase | adenosyl-cobyric acid + 1-Aminopropan-2-ol + ATP → Adenosyl cobinamide + ADP + H+ + phosphate | cytosol | 6.3.1.10 | 1265657.3.2550.peg | -
ADCPS2: adenosylcobinamide-phosphate synthase | adenosyl-cobyric acid + D-1-Aminopropan-2-ol O-phosphate + ATP → Adenosyl cobinamide phosphate + ADP + H+ + phosphate | cytosol | 6.3.1.10 | 1265657.3.2726.peg | -
CPC5MT2: Precorrin-5 C1-methyltransferase, step 2 | S-Adenosyl-L-methionine + Cobalt-precorrin-5b → S-Adenosyl-L-homocysteine + cobalt-precorrin 6 | cytosol | - | 1265657.3.2728_13.peg | -
CPPPGO2: Oxygen Independent coproporphyrinogen-III oxidase | 2 S-Adenosyl-L-methionine + Coproporphyrinogen III → 2 CO2 + 2 5-Deoxyadenosine + 2 L-methionine + Protoporphyrinogen IX | cytosol | 1.3.99.22 | SA04_RS20160 | -
PPPGO3: protoporphyrinogen oxidase (anaerobic) | 3 Fumarate + Protoporphyrinogen IX → Protoporphyrin + 3 Succinate | cytosol | 1.3.3.4 | SA04_RS12040 | -
LTHRK: L threonine kinase | ATP + L-threonine → ADP + H+ + L-Threonine O-3-phosphate | cytosol | 2.7.1.177 | - | -
THRPD: threonine-phosphate decarboxylase | H+ + L-Threonine O-3-phosphate → D-1-Aminopropan-2-ol O-phosphate + CO2 | cytosol | 4.1.1.81 | 1265657.3.577.peg | -
PC17M: precorrin-3B C17-methyltransferase | S-Adenosyl-L-methionine + Precorrin 3B → S-Adenosyl-L-homocysteine + 3 H+ + Precorrin 4 | cytosol | 2.1.1.131 | 1265657.3.2732_9.peg or 1265657.3.2733_9.peg | -
PC11M: precorrin-4 C11-methyltransferase | S-Adenosyl-L-methionine + Precorrin 4 → S-Adenosyl-L-homocysteine + H+ + Precorrin 5 | cytosol | 2.1.1.133 | 1265657.3.2731.peg | -
PC6AR: precorrin-6A reductase | H+ + NADPH + Precorrin 6A → NADP+ + Precorrin 6B | cytosol | 1.3.1.54 | 1265657.3.2734_15.peg | -
PC6YM: precorrin-6Y C5,15-methyltransferase (decarboxylating) | 2 S-Adenosyl-L-methionine + Precorrin 6B → 2 S-Adenosyl-L-homocysteine + CO2 + 2 H+ + Precorrin 8 | cytosol | 2.1.1.132 | 1265657.3.2730_17.peg | -
PC8XM: precorrin-8X methylmutase | H+ + Precorrin 8 → Hydrogenobyrinate | cytosol | 5.4.1.2 | 1265657.3.2727_24.peg | -
R05224: Hydrogenobyrinate  <=> Hydrogenobyrinate a,c diamide | 2 ATP + 2 L-glutamine + H2O + Hydrogenobyrinate → 2 ADP + 2 L-glutamate + H+ + Hydrogenobyrinate a,c diamide + Diphosphate | cytosol | 6.3.5.9, 6.3.5.11 | 1265657.3.2725_27.peg | -
RZ5PP: alpha-ribazole 5-phosphate phosphatase | N1-(5-Phospho-alpha-D-ribosyl)-5,6-dimethylbenzimidazole + H2O → phosphate + N1-(alpha-D-ribosyl)-5,6-dimethylbenzimidazole | cytosol | 3.1.3.- | SA04_RS09685 | -